KBase model GCF_000831485.1: Transport
Organism: Streptococcus iniae
51 reactions and 45 genes.
The model file names no subsystems; reactions are grouped by the subsystem or pathway that their identifiers have in BiGG, VMH, KEGG or MetaCyc, so a group may be only a fragment of its pathway.

- H2O [cytosol] + ATP [cytosol] + L-methionine R-oxide [extracellular space] => ADP [cytosol] + Phosphate [cytosol] + H+ [cytosol] + L-methionine R-oxide [cytosol]. L-methionine R-oxide transport via ABC system, encoded by SI82_RS07670 and SI82_RS07685.
- H2O [cytosol] + ATP [cytosol] + Pb [cytosol] => ADP [cytosol] + Phosphate [cytosol] + H+ [cytosol] + Pb [extracellular space]. Lead (Pb+2) ABC transporter, encoded by SI82_RS03090 and SI82_RS08120.
- H2O [cytosol] + ATP [cytosol] + L-alanylglycine [extracellular space] => ADP [cytosol] + Phosphate [cytosol] + H+ [cytosol] + L-alanylglycine [cytosol]. oligopeptide-transporting ATPase (EC 3.6.3.23, 3.A.1.5.-), encoded by (SI82_RS08935 and SI82_RS02375) or (oppC and SI82_RS08945) or (SI82_RS02370 and SI82_RS08940) or (SI82_RS08955 and SI82_RS06510 and SI82_RS02355).
- H2O [cytosol] + ATP [cytosol] + ala-L-Thr-L [extracellular space] => ADP [cytosol] + Phosphate [cytosol] + H+ [cytosol] + ala-L-Thr-L [cytosol]. Dipeptide transport via ABC system (ala-thr) (EC 3.A.1.5.-), encoded by (SI82_RS08935 and SI82_RS02375) or (oppC and SI82_RS08945) or (SI82_RS02370 and SI82_RS08940) or (SI82_RS08955 and SI82_RS02355 and SI82_RS06510).
- H2O [cytosol] + ATP [cytosol] + ala-L-glu-L [extracellular space] => ADP [cytosol] + Phosphate [cytosol] + H+ [cytosol] + ala-L-glu-L [cytosol]. Dipeptide transport via ABC system (ala-glu) (EC 3.A.1.5.-), encoded by (SI82_RS08935 and SI82_RS02375) or (oppC and SI82_RS08945) or (SI82_RS02370 and SI82_RS08940) or (SI82_RS08955 and SI82_RS06510 and SI82_RS02355).
- Phosphoenolpyruvate [cytosol] + Salicin [extracellular space] <=> Pyruvate [cytosol] + Salicin-6P [cytosol]. salicin transport via PEP:Pyr PTS, encoded by ptsP and SI82_RS05295.
- H+ [extracellular space] + Glycerol-3-phosphate [extracellular space] <=> H+ [cytosol] + Glycerol-3-phosphate [cytosol]. glycerol-3-phosphate transport in via proton symport, encoded by SI82_RS07005.
- H+ [extracellular space] + L-Leucine [extracellular space] <=> H+ [cytosol] + L-Leucine [cytosol]. Branched chain amino acid:H+ symporter (Leucine), encoded by brnQ and brnQ.
- H2O [cytosol] + ATP [cytosol] + Cys-Gly [extracellular space] => ADP [cytosol] + Phosphate [cytosol] + H+ [cytosol] + Cys-Gly [cytosol]. oligopeptide-transporting ATPase (EC 3.6.3.23, 3.A.1.5.-), encoded by (SI82_RS08935 and SI82_RS02375) or (oppC and SI82_RS08945) or (SI82_RS02370 and SI82_RS08940) or (SI82_RS08955 and SI82_RS06510 and SI82_RS02355).
- NH3 [extracellular space] <=> NH3 [cytosol]. Ammonia transport via diffusion, encoded by SI82_RS06435.
- H2O [cytosol] + ATP [cytosol] + Gly-Met [extracellular space] => ADP [cytosol] + Phosphate [cytosol] + H+ [cytosol] + Gly-Met [cytosol]. oligopeptide-transporting ATPase (EC 3.6.3.23, 3.A.1.5.-), encoded by (SI82_RS08935 and SI82_RS02375) or (oppC and SI82_RS08945) or (SI82_RS02370 and SI82_RS08940) or (SI82_RS08955 and SI82_RS02355 and SI82_RS06510).
- 0.5 O2 [cytosol] + 2.5 H+ [cytosol] + Ubiquinol-8 [cytosol] => H2O [cytosol] + 2.5 H+ [extracellular space] + Ubiquinone-8 [cytosol]. cytochrome oxidase bo3 (ubiquinol-8: 2.5 protons), encoded by (cydB and SI82_RS00765) or (cydD and cydC).
- H2O [cytosol] + ATP [cytosol] + ala-L-asp-L [extracellular space] => ADP [cytosol] + Phosphate [cytosol] + H+ [cytosol] + ala-L-asp-L [cytosol]. oligopeptide-transporting ATPase (EC 3.6.3.23, 3.A.1.5.-), encoded by (SI82_RS08935 and SI82_RS02375) or (oppC and SI82_RS08945) or (SI82_RS02370 and SI82_RS08940) or (SI82_RS08955 and SI82_RS02355 and SI82_RS06510).
- H+ [extracellular space] + L-Isoleucine [extracellular space] <=> H+ [cytosol] + L-Isoleucine [cytosol]. Branched chain amino acid:H+ symporter (Isoleucine), encoded by brnQ and brnQ.
- H2O [cytosol] + ATP [cytosol] + Gly-Phe [extracellular space] => ADP [cytosol] + Phosphate [cytosol] + H+ [cytosol] + Gly-Phe [cytosol]. Gly-Phe ABC transporters (EC 3.A.1.5.-), encoded by (SI82_RS08935 and SI82_RS02375) or (oppC and SI82_RS08945) or (SI82_RS02370 and SI82_RS08940) or (SI82_RS08955 and SI82_RS02355 and SI82_RS06510).
- H2O [cytosol] + ATP [cytosol] + Ferrichrome [extracellular space] => ADP [cytosol] + Phosphate [cytosol] + H+ [cytosol] + Ferrichrome [cytosol]. ferrichrome transport via ABC system, encoded by SI82_RS07375.
- H2O [cytosol] + ATP [cytosol] + Butyro-betaine [extracellular space] => ADP [cytosol] + Phosphate [cytosol] + H+ [cytosol] + Butyro-betaine [cytosol]. Butyro-betaine ABC transport, encoded by SI82_RS09475 and SI82_RS09470.
- H2O [cytosol] + ATP [cytosol] + Gly-Cys [extracellular space] => ADP [cytosol] + Phosphate [cytosol] + H+ [cytosol] + Gly-Cys [cytosol]. Gly-Cys ABC transporters (EC 3.A.1.5.-), encoded by (SI82_RS08935 and SI82_RS02375) or (oppC and SI82_RS08945) or (SI82_RS02370 and SI82_RS08940) or (SI82_RS08955 and SI82_RS02355 and SI82_RS06510).
- H+ [extracellular space] + XAN [extracellular space] <=> H+ [cytosol] + XAN [cytosol]. Xanthine ion-coupled transport (EC 2.A.40.-.-), encoded by SI82_RS05165.
- H2O [cytosol] + ATP [cytosol] + Gly-Gln [extracellular space] => ADP [cytosol] + Phosphate [cytosol] + H+ [cytosol] + Gly-Gln [cytosol]. oligopeptide-transporting ATPase (EC 3.6.3.23, 3.A.1.5.-), encoded by (SI82_RS08935 and SI82_RS02375) or (oppC and SI82_RS08945) or (SI82_RS02370 and SI82_RS08940) or (SI82_RS08955 and SI82_RS06510 and SI82_RS02355).
- H+ [extracellular space] + Riboflavin [extracellular space] <=> H+ [cytosol] + Riboflavin [cytosol]. riboflavin transport in via proton symport, encoded by SI82_RS07445.
- H2O [cytosol] + ATP [cytosol] + Thyminose [extracellular space] => ADP [cytosol] + Phosphate [cytosol] + H+ [cytosol] + Thyminose [cytosol]. monosaccharide-transporting ATPase (EC 3.6.3.17), encoded by SI82_RS02875 and SI82_RS02880 and SI82_RS02870 and SI82_RS09120 and rbsD.
- Zn2+ [cytosol] + H+ [extracellular space] + K+ [extracellular space] <=> Zn2+ [extracellular space] + H+ [cytosol] + K+ [cytosol]. ZN2t4, encoded by SI82_RS03835 and SI82_RS09960.
- H2O [cytosol] + ATP [cytosol] + Gly-Tyr [extracellular space] => ADP [cytosol] + Phosphate [cytosol] + H+ [cytosol] + Gly-Tyr [cytosol]. Gly-Try ABC transporters (EC 3.A.1.5.-), encoded by (SI82_RS08935 and SI82_RS02375) or (oppC and SI82_RS08945) or (SI82_RS02370 and SI82_RS08940) or (SI82_RS08955 and SI82_RS02355 and SI82_RS06510).
- H+ [cytosol] + Na+ [extracellular space] <=> H+ [extracellular space] + Na+ [cytosol]. Proton sodium antiport, encoded by (SI82_RS09690 and SI82_RS05020) or (SI82_RS09690 and SI82_RS05020).
- Co2+ [cytosol] <=> Co2+ [extracellular space]. cobalt transport in/out via permease (no H+), encoded by SI82_RS03675 and SI82_RS08615.
- H2O [cytosol] + ATP [cytosol] + ARSENOBETAINE [extracellular space] => ADP [cytosol] + Phosphate [cytosol] + H+ [cytosol] + ARSENOBETAINE [cytosol]. arsenobetaine transport in via ABC system, encoded by SI82_RS09475 and SI82_RS09470.
- H2O [cytosol] + ATP [cytosol] + L-Methionine S-oxide [extracellular space] => ADP [cytosol] + Phosphate [cytosol] + H+ [cytosol] + L-Methionine S-oxide [cytosol]. L-methionine S-oxide transport via ABC system, encoded by SI82_RS07670 and SI82_RS07685.
- Cl- [cytosol] <=> Cl- [extracellular space]. chlorideion transport out via diffusion, encoded by SI82_RS06170 and SI82_RS03335.
- H2O [cytosol] + ATP [cytosol] + Ala-Leu [extracellular space] => ADP [cytosol] + Phosphate [cytosol] + H+ [cytosol] + Ala-Leu [cytosol]. oligopeptide-transporting ATPase (EC 3.6.3.23, 3.A.1.5.-), encoded by (SI82_RS08935 and SI82_RS02375) or (oppC and SI82_RS08945) or (SI82_RS02370 and SI82_RS08940) or (SI82_RS08955 and SI82_RS02355 and SI82_RS06510).
- H+ [extracellular space] + K+ [extracellular space] + Cd2+ [cytosol] <=> H+ [cytosol] + K+ [cytosol] + Cd2+ [extracellular space]. cadminum transport out via antiport, encoded by SI82_RS03835 and SI82_RS09960.
- H2O [cytosol] + ATP [cytosol] + gly-asp-L [extracellular space] => ADP [cytosol] + Phosphate [cytosol] + H+ [cytosol] + gly-asp-L [cytosol]. oligopeptide-transporting ATPase (EC 3.6.3.23), encoded by (SI82_RS08935 and SI82_RS02375) or (oppC and SI82_RS08945) or (SI82_RS02370 and SI82_RS08940) or (SI82_RS08955 and SI82_RS06510 and SI82_RS02355).
- H2O [cytosol] + ATP [cytosol] + gly-pro-L [extracellular space] => ADP [cytosol] + Phosphate [cytosol] + H+ [cytosol] + gly-pro-L [cytosol]. Dipeptide transport via ABC system (gly-pro-L) (EC 3.A.1.5.-), encoded by (SI82_RS08935 and SI82_RS02375) or (oppC and SI82_RS08945) or (SI82_RS02370 and SI82_RS08940) or (SI82_RS08955 and SI82_RS06510 and SI82_RS02355).
- H2O [cytosol] + ATP [cytosol] + D-Ribose [cytosol] => ADP [cytosol] + Phosphate [cytosol] + H+ [cytosol] + D-Ribose [extracellular space]. D-ribose transport out via ABC system (EC 3.A.1.2.-), encoded by SI82_RS02875 and SI82_RS02880 and SI82_RS02870 and SI82_RS09120 and rbsD.
- H2O [cytosol] + ATP [cytosol] + Gly-Leu [extracellular space] => ADP [cytosol] + Phosphate [cytosol] + H+ [cytosol] + Gly-Leu [cytosol]. Gly-Leu ABC transporters (EC 3.A.1.5.-), encoded by (SI82_RS08935 and SI82_RS02375) or (oppC and SI82_RS08945) or (SI82_RS02370 and SI82_RS08940) or (SI82_RS08955 and SI82_RS02355 and SI82_RS06510).
- H2O [cytosol] + ATP [cytosol] + BIOT [extracellular space] => ADP [cytosol] + Phosphate [cytosol] + H+ [cytosol] + BIOT [cytosol]. Biotin ABC transporter, encoded by SI82_RS09430.
- H2O [cytosol] + ATP [cytosol] + Mn2+ [extracellular space] => ADP [cytosol] + Phosphate [cytosol] + Mn2+ [cytosol] + H+ [cytosol]. ABC-type manganese permease complex (EC 3.6.3.35, 3.A.1.15.-, 7.2.2.c), encoded by SI82_RS07080 and SI82_RS07085 and SI82_RS07075.
- O2 [extracellular space] <=> O2 [cytosol]. O2 transport via diffusion, no gene assigned.
- H2O [cytosol] + ATP [cytosol] + gly-glu-L [extracellular space] => ADP [cytosol] + Phosphate [cytosol] + H+ [cytosol] + gly-glu-L [cytosol]. Dipeptide transport via ABC system (gly-glu), encoded by (SI82_RS08935 and SI82_RS02375) or (oppC and SI82_RS08945) or (SI82_RS02370 and SI82_RS08940) or (SI82_RS08955 and SI82_RS02355 and SI82_RS06510).
- H+ [extracellular space] + L-Valine [extracellular space] <=> H+ [cytosol] + L-Valine [cytosol]. L-valine transport in via proton symport, encoded by brnQ and brnQ.
- H2O [cytosol] + ATP [cytosol] + Ala-Gln [extracellular space] => ADP [cytosol] + Phosphate [cytosol] + H+ [cytosol] + Ala-Gln [cytosol]. oligopeptide-transporting ATPase (EC 3.6.3.23, 3.A.1.5.-), encoded by (SI82_RS08935 and SI82_RS02375) or (oppC and SI82_RS08945) or (SI82_RS02370 and SI82_RS08940) or (SI82_RS08955 and SI82_RS02355 and SI82_RS06510).
- H+ [extracellular space] + Uracil [extracellular space] <=> H+ [cytosol] + Uracil [cytosol]. Uracil permease (EC 2.A.40.-.-), encoded by SI82_RS05665.
- H2O [cytosol] + ATP [cytosol] + met-L-ala-L [extracellular space] => ADP [cytosol] + Phosphate [cytosol] + H+ [cytosol] + met-L-ala-L [cytosol]. Dipeptide transport via ABC system (met-ala) (EC 3.A.1.5.-), encoded by (SI82_RS08935 and SI82_RS02375) or (oppC and SI82_RS08945) or (SI82_RS02370 and SI82_RS08940) or (SI82_RS08955 and SI82_RS02355 and SI82_RS06510).
- H2O [cytosol] + ATP [cytosol] + gly-asn-L [extracellular space] => ADP [cytosol] + Phosphate [cytosol] + H+ [cytosol] + gly-asn-L [cytosol]. Dipeptide transport via ABC system (gly-asn) (EC 3.A.1.5.-), encoded by (SI82_RS08935 and SI82_RS02375) or (oppC and SI82_RS08945) or (SI82_RS02370 and SI82_RS08940) or (SI82_RS08955 and SI82_RS02355 and SI82_RS06510).
- H2O [cytosol] + ATP [cytosol] + Ala-His [extracellular space] => ADP [cytosol] + Phosphate [cytosol] + H+ [cytosol] + Ala-His [cytosol]. oligopeptide-transporting ATPase (EC 3.6.3.23, 3.A.1.5.-), encoded by (SI82_RS08935 and SI82_RS02375) or (oppC and SI82_RS08945) or (SI82_RS02370 and SI82_RS08940) or (SI82_RS08955 and SI82_RS06510 and SI82_RS02355).
- CO2 [extracellular space] <=> CO2 [cytosol]. CO2 transporter via diffusion, no gene assigned.
- Sulfate [extracellular space] + H+ [extracellular space] => Sulfate [cytosol] + H+ [cytosol]. sulfate transport in via proton symport (EC 2.A.53.-.-), no gene assigned.
- H2O [cytosol] + ATP [cytosol] + Cu2+ [extracellular space] => ADP [cytosol] + Phosphate [cytosol] + Cu2+ [cytosol] + H+ [cytosol]. Copper transport via ABC system, encoded by SI82_RS03090 and SI82_RS08120.
- H2O [cytosol] + ATP [cytosol] + Cu2+ [cytosol] => ADP [cytosol] + Phosphate [cytosol] + Cu2+ [extracellular space] + H+ [cytosol]. Copper-transporting ATPase (EC 3.6.3.-, 3.6.3.4, 3.A.3.-.-), encoded by SI82_RS03090 and SI82_RS08120.
- H2O [cytosol] + ATP [cytosol] + Mg [extracellular space] => ADP [cytosol] + Phosphate [cytosol] + H+ [cytosol] + Mg [cytosol]. Mg2+-importing ATPase (EC 3.6.3.2, 7.2.2.m), no gene assigned.
- Mg [cytosol] <=> Mg [extracellular space]. magnesium transport in/out via permease (no H+) (EC 1.A.35.-.-), encoded by SI82_RS08615 and SI82_RS03675.